One subsystem of Path2Models BMID000000141235, a genome-scale metabolic model of Trichodesmium erythraeum (strain IMS101): 4 reactions and 9 genes.
The model assigns no subsystems; reactions are grouped by the KEGG pathway of their KEGG reaction, so a group may be only a fragment of its pathway. Arrows are two-way because the pipeline did not curate directions.

reaction | equation | compartment | EC | gene rule | PMID
D-Ribulose-5-phosphate 3-epimerase | D-xylulose 5-phosphate(2-) <-> D-ribulose 5-phosphate(2-) | intracellular | 5.1.3.1 | Tery_2606 or MetaCyc_GJDR_2629_MONOMER | -
UTP:alpha-D-glucose-1-phosphate uridylyltransferase | H(+) + diphosphate(3-) + UDP-D-glucose(2-) <-> H(+) + UTP (3-) + alpha-D-glucose 1-phosphate(2-) | intracellular | 2.7.7.9 | Tery_2112 or MetaCyc_GJDR_2132_MONOMER | -
UDP-glucose:NAD+ 6-oxidoreductase | H2O + UDP-D-glucose(2-) + 2 NAD(+) <-> 3 H(+) + 2 NADH(2-) + UDP-alpha-D-glucuronate(3-) | intracellular | 1.1.1.22 | Tery_2477 or MetaCyc_GJDR_2289_MONOMER or MetaCyc_GJDR_2501_MONOMER | -
2,5-dioxopentanoate:NADP+ 5-oxidoreductase | H2O + NADP(+) + 2,5-dioxopentanoate <-> 2 H(+) + 2-oxoglutarate + NADPH | intracellular | 1.2.1.-, 1.2.1.26, 1.2.1.3 | Tery_2599 or Tery_2652 | -

Subsystem: Pentose and glucuronate interconversions